One subsystem of Brevundimonas-naejangsanensis (paromita98/RECONSTRUCTION-OF-GENOME-SCALE-METABOLIC-MODEL), a genome-scale metabolic model of Brevundimonas naejangsanensis: 31 reactions and 6 genes.

1. Succinyl-CoA:acetyl-CoA C-acyltransferase, EC 2.3.1.9, 2.3.1.16
   CoA + 3-Oxoadipyl-CoA → Acetyl-CoA + Succinyl-CoA  (cytosol)
   Genes: NZ_CP032707_1_1318063_1319265 or NZ_CP032707_1_649730_648540
   KEGG R00829; MetaNetX MNXR94967

2. acetyl-CoA:propanoyl-CoA 2-C-acetyltransferase, EC 2.3.1.9, 2.3.1.16
   Acetyl-CoA + Propionyl-CoA ⇌ CoA + 2-Methylacetoacetyl-CoA  (cytosol)
   Genes: NZ_CP032707_1_1318063_1319265 or NZ_CP032707_1_649730_648540
   KEGG R00927; MetaNetX MNXR95195

3. (2S,3S)-3-hydroxy-2-methylbutanoyl-CoA:NAD+ oxidoreductase, EC 1.1.1.178
   NAD + 2-methyl-3-hydroxy-butyryl-CoA ⇌ H+ + NADH + 2-Methylacetoacetyl-CoA  (cytosol)
   Genes: NZ_CP032707_1_835708_835103
   KEGG R04203; MetaNetX MNXR100550

4. 3-hydroxy-2-methylbutyryl-CoA-dehydrogenase, EC 1.1.1.178
   NAD + 3-Hydroxy-2-methyl-butyryl-CoA ⇌ 2 H+ + NADH + 2-Methylacetoacetyl-CoA  (cytosol)
   Genes: NZ_CP032707_1_835708_835103

5. butanoyl-CoA:acetyl-CoA C-butanoyltransferase, EC 2.3.1.9, 2.3.1.16
   Acetyl-CoA + Butyryl-CoA ⇌ CoA + 3-Oxohexanoyl-CoA  (cytosol)
   Genes: NZ_CP032707_1_1318063_1319265 or NZ_CP032707_1_649730_648540
   KEGG R01177; MetaNetX MNXR95196

6. Octanoyl-CoA:acetyl-CoA C-acyltransferase, EC 2.3.1.9, 2.3.1.16
   Acetyl-CoA + Octanoyl-CoA ⇌ CoA + 3-Oxodecanoyl-CoA  (cytosol)
   Genes: NZ_CP032707_1_1318063_1319265 or NZ_CP032707_1_649730_648540
   KEGG R03778; MetaNetX MNXR95198

7. myristoyl-CoA:acetylCoA C-myristoyltransferase, EC 2.3.1.9, 2.3.1.16
   Acetyl-CoA + Myristoyl-CoA ⇌ CoA + 3-Oxopalmitoyl-CoA  (cytosol)
   Genes: NZ_CP032707_1_1318063_1319265 or NZ_CP032707_1_649730_648540
   KEGG R03991; MetaNetX MNXR95203

8. Decanoyl-CoA:acetyl-CoA C-acyltransferase, EC 2.3.1.9, 2.3.1.16
   Acetyl-CoA + Decanoyl-CoA ⇌ CoA + 3-Oxododecanoyl-CoA  (cytosol)
   Genes: NZ_CP032707_1_1318063_1319265 or NZ_CP032707_1_649730_648540
   KEGG R04742; MetaNetX MNXR95200

9. Hexanoyl-CoA:acetyl-CoA C-acyltransferase, EC 2.3.1.9, 2.3.1.16
   Acetyl-CoA + Hexanoyl-CoA ⇌ CoA + 3-Oxooctanoyl-CoA  (cytosol)
   Genes: NZ_CP032707_1_1318063_1319265 or NZ_CP032707_1_649730_648540
   KEGG R04747; MetaNetX MNXR109092

10. rxn03796, EC 2.3.1.9, 2.3.1.16
   CoA + Benzoyl acetyl-CoA ⇌ H+ + Acetyl-CoA + Benzoyl-CoA  (cytosol)
   Genes: NZ_CP032707_1_1318063_1319265 or NZ_CP032707_1_649730_648540
   KEGG R05506; MetaNetX MNXR109642

11. Acyl-CoA:acetyl-CoA C-acyltransferase, EC 2.3.1.9, 2.3.1.16
   Acetyl-CoA + Acyl-CoA ⇌ CoA + 3-Oxoacyl-CoA  (cytosol)
   Genes: NZ_CP032707_1_1318063_1319265 or NZ_CP032707_1_649730_648540
   KEGG R00391; MetaNetX MNXR100928

12. Lauroyl-CoA:acetyl-CoA C-acyltransferase, EC 2.3.1.9, 2.3.1.16
   Acetyl-CoA + Lauroyl-CoA ⇌ CoA + 3-Oxotetradecanoyl-CoA  (cytosol)
   Genes: NZ_CP032707_1_1318063_1319265 or NZ_CP032707_1_649730_648540
   KEGG R03858; MetaNetX MNXR95201

13. rxn07681, EC 2.3.1.9, 2.3.1.16
   Acetyl-CoA + OPC6-CoA ⇌ CoA + 3-Oxo-OPC8-CoA  (cytosol)
   Genes: NZ_CP032707_1_1318063_1319265 or NZ_CP032707_1_649730_648540
   KEGG R07891; MetaNetX MNXR111474

14. rxn07685, EC 2.3.1.9, 2.3.1.16
   Acetyl-CoA + OPC4-CoA ⇌ CoA + 3-Oxo-OPC6-CoA  (cytosol)
   Genes: NZ_CP032707_1_1318063_1319265 or NZ_CP032707_1_649730_648540
   KEGG R07895; MetaNetX MNXR111478

15. rxn07689, EC 2.3.1.9, 2.3.1.16
   Acetyl-CoA + (+)-7-Isojasmonic acid CoA ⇌ CoA + 3-Oxo-OPC4-CoA  (cytosol)
   Genes: NZ_CP032707_1_1318063_1319265 or NZ_CP032707_1_649730_648540
   KEGG R07899; MetaNetX MNXR111482

16. rxn07727, EC 2.3.1.9, 2.3.1.16
   Acetyl-CoA + (4Z,7Z,10Z,13Z,16Z,19Z)-Docosahexaenoyl-CoA ⇌ CoA + (6Z,9Z,12Z,15Z,18Z,21Z)-3-Oxotetracosahexa-6,9,12,15,18,21-enoyl-CoA  (cytosol)
   Genes: NZ_CP032707_1_1318063_1319265 or NZ_CP032707_1_649730_648540
   KEGG R07937; MetaNetX MNXR111520

17. rxn07743, EC 2.3.1.9, 2.3.1.16
   Acetyl-CoA + (4Z,7Z,10Z,13Z,16Z)-Docosapentaenoyl-CoA ⇌ CoA + (6Z,9Z,12Z,15Z,18Z)-3-Oxotetracosapenta-6,9,12,15,18-enoyl-CoA  (cytosol)
   Genes: NZ_CP032707_1_1318063_1319265 or NZ_CP032707_1_649730_648540
   KEGG R07953; MetaNetX MNXR111536

18. 7-methyl-3-oxo-6-octenoyl-CoA:acetyl-CoA C-acyltransferase, EC 2.3.1.9, 2.3.1.16
   CoA + 7-Methyl-3-oxo-6-octenoyl-CoA ⇌ Acetyl-CoA + 5-Methylhex-4-enoyl-CoA  (cytosol)
   Genes: NZ_CP032707_1_1318063_1319265 or NZ_CP032707_1_649730_648540
   KEGG R08091; MetaNetX MNXR111670

19. 3-methylcrotonyl-CoA:acetyl-CoA C-acyltransferase, EC 2.3.1.9, 2.3.1.16
   CoA + 5-Methyl-3-oxo-4-hexenoyl-CoA ⇌ H+ + Acetyl-CoA + Dimethylacryloyl-CoA  (cytosol)
   Genes: NZ_CP032707_1_1318063_1319265 or NZ_CP032707_1_649730_648540
   KEGG R08095; MetaNetX MNXR111674

20. L-Leucine:2-oxoglutarate aminotransferase, EC 2.6.1.42
   2-Oxoglutarate + L-Leucine ⇌ L-Glutamate + 4MOP  (cytosol)
   Genes: NZ_CP032707_1_335719_334853
   KEGG R01090; MetaNetX MNXR96229

21. L-Valine:2-oxoglutarate aminotransferase, EC 2.6.1.42
   2-Oxoglutarate + L-Valine ⇌ L-Glutamate + 3-Methyl-2-oxobutanoate  (cytosol)
   Genes: NZ_CP032707_1_335719_334853
   KEGG R01214; MetaNetX MNXR96230

22. L-Isoleucine:2-oxoglutarate aminotransferase, EC 2.6.1.42
   2-Oxoglutarate + L-Isoleucine ⇌ L-Glutamate + 3MOP  (cytosol)
   Genes: NZ_CP032707_1_335719_334853
   KEGG R02199; MetaNetX MNXR96228

23. (S)-3-methyl-2-oxopentanoate:NAD+ 2-oxidoreductase (CoA-methylbutanoylating), EC 1.2.1.25
   NAD + CoA + 3MOP → CO2 + NADH + 2-Methylbutyryl-CoA  (cytosol)
   Genes: NZ_CP032707_1_1406963_1405977 or NZ_CP032707_1_2656062_2655115
   MetaNetX MNXR102174

24. 3-methyl-2-oxobutanoate:NAD+ oxidoreductase (CoA-mehtylpropanoylating), EC 1.2.1.25
   NAD + CoA + 3-Methyl-2-oxobutanoate → CO2 + NADH + Isobutyryl-CoA  (cytosol)
   Genes: NZ_CP032707_1_1406963_1405977 or NZ_CP032707_1_2656062_2655115
   KEGG R01210; MetaNetX MNXR102173

25. 4-methyl-2-oxopentanoate:NAD+ oxidoreductase (CoA-mehtylpropanoylating), EC 1.2.1.25
   NAD + CoA + 4MOP → CO2 + NADH + Isovaleryl-CoA  (cytosol)
   Genes: NZ_CP032707_1_1406963_1405977 or NZ_CP032707_1_2656062_2655115
   KEGG R01651; MetaNetX MNXR102172

26. (S)-3-Hydroxybutanoyl-CoA hydro-lyase, EC 4.2.1.150
   (S)-3-Hydroxybutyryl-CoA ⇌ H2O + Crotonyl-CoA  (cytosol)
   KEGG R03026; MetaNetX MNXR97883

27. (3R)-3-Hydroxybutanoyl-CoA hydro-lyase, EC 4.2.1.150
   (R)-3-Hydroxybutanoyl-CoA ⇌ H2O + Crotonyl-CoA  (cytosol)
   KEGG R03027; MetaNetX MNXR107898

28. rxn03874, EC 4.2.1.150
   H2O + H+ + Crotonyl-CoA ⇌ 3-Hydroxybutanoyl-CoA  (cytosol)
   KEGG R05595; MetaNetX MNXR109706

29. 2-methyl-branched-chain-acyl-CoA:NAD+ 2-oxidoreductase, EC 1.3.8.5, 1.3.1.52
   H+ + NADH + Tiglyl-CoA → NAD + 2-Methylbutyryl-CoA  (cytosol)

30. acetyl-CoA C-acyltransferase, putative / 3-ketoacyl-CoA thiolase, putative, EC 2.3.1.9, 2.3.1.16
   CoA + 3alpha,7alpha-Dihydroxy-5beta-24-oxocholestanoyl-CoA → Propionyl-CoA + Chenodeoxyglycocholoyl-CoA  (cytosol)
   Genes: NZ_CP032707_1_1318063_1319265 or NZ_CP032707_1_649730_648540

31. 3-ketoacyl-CoA thiolase, EC 2.3.1.9, 2.3.1.16
   CoA + 3-Oxostearoyl-CoA → H+ + Acetyl-CoA + Palmitoyl-CoA  (cytosol)
   Genes: NZ_CP032707_1_1318063_1319265 or NZ_CP032707_1_649730_648540

Subsystem: L-isoleucine degradation I